AGORA2 Escherichia coli KTE230: Transport, periplasmatic (part 2 of 6)
Organism: Escherichia coli KTE230
1140 reactions.

176. L-alanyl-L-aspartate transport via ABC system, periplasmatic (ALAASPabcpp)
   L-alanyl-L-aspartate [periplasm] + ATP [cytosol] + H2O [cytosol] → ADP [cytosol] + L-alanyl-L-aspartate [cytosol] + H+ [cytosol] + phosphate [cytosol]

177. L-alanyl-L-glutamine diffusion extracellular to periplasm (ALAGLNtex)
   L-alanyl-L-glutamine [extracellular space] ⇌ L-alanyl-L-glutamine [periplasm]

178. L-alanyl-L-glutamine transport via ABC system, periplasmatic (ALAGLNabcpp)
   L-alanyl-L-glutamine [periplasm] + ATP [cytosol] + H2O [cytosol] → ADP [cytosol] + L-alanyl-L-glutamine [cytosol] + H+ [cytosol] + phosphate [cytosol]

179. L-alanyl-L-glutamate diffusion extracellular to periplasm (ALAGLUtex)
   L-alanyl-L-glutamate [extracellular space] ⇌ L-alanyl-L-glutamate [periplasm]

180. L-alanyl-L-glutamate transport via ABC system, periplasmatic (ALAGLUabcpp)
   L-alanyl-L-glutamate [periplasm] + ATP [cytosol] + H2O [cytosol] → ADP [cytosol] + L-alanyl-L-glutamate [cytosol] + H+ [cytosol] + phosphate [cytosol]

181. L-alanylglycine diffusion extracellular to periplasm (ALAGLYtex)
   L-alanylglycine [extracellular space] ⇌ L-alanylglycine [periplasm]

182. L-alanylglycine transport via ABC system, periplasmatic (ALAGLYabcpp)
   L-alanylglycine [periplasm] + ATP [cytosol] + H2O [cytosol] → ADP [cytosol] + L-alanylglycine [cytosol] + H+ [cytosol] + phosphate [cytosol]

183. L-alanyl-L-histidine diffusion extracellular to periplasm (ALAHIStex)
   L-alanyl-L-histidine [extracellular space] ⇌ L-alanyl-L-histidine [periplasm]

184. L-alanyl-L-histidine transport via ABC system, periplasmatic (ALAHISabcpp)
   L-alanyl-L-histidine [periplasm] + ATP [cytosol] + H2O [cytosol] → ADP [cytosol] + L-alanyl-L-histidine [cytosol] + H+ [cytosol] + phosphate [cytosol]

185. L-alanyl-L-leucine diffusion extracellular to periplasm (ALALEUtex)
   L-alanyl-L-leucine [extracellular space] ⇌ L-alanyl-L-leucine [periplasm]

186. L-alanyl-L-leucine transport via ABC system, periplasmatic (ALALEUabcpp)
   L-alanyl-L-leucine [periplasm] + ATP [cytosol] + H2O [cytosol] → ADP [cytosol] + L-alanyl-L-leucine [cytosol] + H+ [cytosol] + phosphate [cytosol]

187. L-alanyl-L-threonine diffusion extracellular to periplasm (ALATHRtex)
   L-alanyl-L-threonine [extracellular space] ⇌ L-alanyl-L-threonine [periplasm]

188. L-alanyl-L-threonine transport via ABC system, periplasmatic (ALATHRabcpp)
   L-alanyl-L-threonine [periplasm] + ATP [cytosol] + H2O [cytosol] → ADP [cytosol] + L-alanyl-L-threonine [cytosol] + H+ [cytosol] + phosphate [cytosol]

189. D-alanine diffusion extracellular to periplasm (ALA_Dtex)
   D-alanine [extracellular space] ⇌ D-alanine [periplasm]

190. D-Alanine Transport via Proton Symport, periplasmatic (DALAt2rpp)
   D-alanine [periplasm] + H+ [periplasm] ⇌ D-alanine [cytosol] + H+ [cytosol]

191. L-alanine diffusion extracellular to periplasm (ALA_Ltex)
   L-alanine [extracellular space] ⇌ L-alanine [periplasm]

192. Transport of Alanine via Pat4, periplasmatic (ALAPAT4tepp)
   L-alanine [periplasm] ⇌ L-alanine [cytosol]

193. L-alanine transport in via proton symport, periplasmatic (ALAt2pp)
   L-alanine [periplasm] + H+ [periplasm] → L-alanine [cytosol] + H+ [cytosol]

194. Allantoin diffusion extracellular to periplasm (ALLTNtex)
   Allantoin [extracellular space] ⇌ Allantoin [periplasm]

195. Allatoin transport in via proton symport, periplasmatic (ALLTNt2rpp)
   Allantoin [periplasm] + H+ [periplasm] ⇌ Allantoin [cytosol] + H+ [cytosol]

196. 4-Hydroxyalprazolam Glucuronide diffusion extracellular to periplasm (ALPZ_4OH_GLCtex)
   4-Hydroxyalprazolam Glucuronide [extracellular space] ⇌ 4-Hydroxyalprazolam Glucuronide [periplasm]

197. Glucuronate transport in via proton symport 4-Hydroxyalprazolam Glucuronide, periplasmatic (ALPZ_4OH_GLCt2pp)
   4-Hydroxyalprazolam Glucuronide [periplasm] + H+ [periplasm] → 4-Hydroxyalprazolam Glucuronide [cytosol] + H+ [cytosol]

198. beta-glucuronidase reaction product export 4-Hydroxyalprazolam, periplasmatic (ALPZ_4OHtepp)
   4-Hydroxyalprazolam [cytosol] → 4-Hydroxyalprazolam [periplasm]

199. 4-Hydroxyalprazolam diffusion extracellular to periplasm (ALPZ_4OHtex)
   4-Hydroxyalprazolam [extracellular space] ⇌ 4-Hydroxyalprazolam [periplasm]

200. Alpha-Hydroxyalprazolam Glucuronide diffusion extracellular to periplasm (ALPZ_AOH_GLCtex)
   Alpha-Hydroxyalprazolam Glucuronide [extracellular space] ⇌ Alpha-Hydroxyalprazolam Glucuronide [periplasm]

201. Glucuronate transport in via proton symport Alpha-Hydroxyalprazolam Glucuronide, periplasmatic (ALPZ_AOH_GLCt2pp)
   Alpha-Hydroxyalprazolam Glucuronide [periplasm] + H+ [periplasm] → Alpha-Hydroxyalprazolam Glucuronide [cytosol] + H+ [cytosol]

202. beta-glucuronidase reaction product export Alpha-Hydroxyalprazolam, periplasmatic (ALPZ_AOHtepp)
   Alpha-Hydroxyalprazolam [cytosol] → Alpha-Hydroxyalprazolam [periplasm]

203. Alpha-Hydroxyalprazolam diffusion extracellular to periplasm (ALPZ_AOHtex)
   Alpha-Hydroxyalprazolam [extracellular space] ⇌ Alpha-Hydroxyalprazolam [periplasm]

204. Desmethylalfentanil Glucuronide (AM14 Glucuronide) diffusion extracellular to periplasm (AM14_GLCtex)
   Desmethylalfentanil Glucuronide (AM14 Glucuronide) [extracellular space] ⇌ Desmethylalfentanil Glucuronide (AM14 Glucuronide) [periplasm]

205. Glucuronate transport in via proton symport Desmethylalfentanil Glucuronide (AM14 Glucuronide), periplasmatic (AM14_GLCt2pp)
   Desmethylalfentanil Glucuronide (AM14 Glucuronide) [periplasm] + H+ [periplasm] → Desmethylalfentanil Glucuronide (AM14 Glucuronide) [cytosol] + H+ [cytosol]

206. beta-glucuronidase reaction product export Desmethylalfentanil (AM14), periplasmatic (AM14tepp)
   Desmethylalfentanil (AM14) [cytosol] → Desmethylalfentanil (AM14) [periplasm]

207. Desmethylalfentanil (AM14) diffusion extracellular to periplasm (AM14tex)
   Desmethylalfentanil (AM14) [extracellular space] ⇌ Desmethylalfentanil (AM14) [periplasm]

208. beta-glucuronidase reaction product export AM1c (cyclosporine), periplasmatic (AM1CCStepp)
   AM1c (cyclosporine) [cytosol] → AM1c (cyclosporine) [periplasm]

209. AM1c (cyclosporine) diffusion extracellular to periplasm (AM1CCStex)
   AM1c (cyclosporine) [extracellular space] ⇌ AM1c (cyclosporine) [periplasm]

210. AM1c-glucuronide (cyclosporine) diffusion extracellular to periplasm (AM1CGLCtex)
   AM1c-glucuronide (cyclosporine) [extracellular space] ⇌ AM1c-glucuronide (cyclosporine) [periplasm]

211. Glucuronate transport in via proton symport AM1c-glucuronide (cyclosporine), periplasmatic (AM1CGLCt2pp)
   AM1c-glucuronide (cyclosporine) [periplasm] + H+ [periplasm] → AM1c-glucuronide (cyclosporine) [cytosol] + H+ [cytosol]

212. N-(4-Hydroxyphenyl)Propanamide Glucuronide (AM5 Glucuronide) diffusion extracellular to periplasm (AM5_GLCtex)
   N-(4-Hydroxyphenyl)Propanamide Glucuronide (AM5 Glucuronide) [extracellular space] ⇌ N-(4-Hydroxyphenyl)Propanamide Glucuronide (AM5 Glucuronide) [periplasm]

213. Glucuronate transport in via proton symport N-(4-Hydroxyphenyl)Propanamide Glucuronide (AM5 Glucuronide), periplasmatic (AM5_GLCt2pp)
   N-(4-Hydroxyphenyl)Propanamide Glucuronide (AM5 Glucuronide) [periplasm] + H+ [periplasm] → N-(4-Hydroxyphenyl)Propanamide Glucuronide (AM5 Glucuronide) [cytosol] + H+ [cytosol]

214. beta-glucuronidase reaction product export N-(4-Hydroxyphenyl)Propanamide (AM5), periplasmatic (AM5tepp)
   N-(4-Hydroxyphenyl)Propanamide (AM5) [cytosol] → N-(4-Hydroxyphenyl)Propanamide (AM5) [periplasm]

215. N-(4-Hydroxyphenyl)Propanamide (AM5) diffusion extracellular to periplasm (AM5tex)
   N-(4-Hydroxyphenyl)Propanamide (AM5) [extracellular space] ⇌ N-(4-Hydroxyphenyl)Propanamide (AM5) [periplasm]

216. Desmethylnoralfentanil Glucuronide (AM6 Glucuronide) diffusion extracellular to periplasm (AM6_GLCtex)
   Desmethylnoralfentanil Glucuronide (AM6 Glucuronide) [extracellular space] ⇌ Desmethylnoralfentanil Glucuronide (AM6 Glucuronide) [periplasm]

217. Glucuronate transport in via proton symport Desmethylnoralfentanil Glucuronide (AM6 Glucuronide), periplasmatic (AM6_GLCt2pp)
   Desmethylnoralfentanil Glucuronide (AM6 Glucuronide) [periplasm] + H+ [periplasm] → Desmethylnoralfentanil Glucuronide (AM6 Glucuronide) [cytosol] + H+ [cytosol]

218. beta-glucuronidase reaction product export Desmethylnoralfentanil (AM6), periplasmatic (AM6tepp)
   Desmethylnoralfentanil (AM6) [cytosol] → Desmethylnoralfentanil (AM6) [periplasm]

219. Desmethylnoralfentanil (AM6) diffusion extracellular to periplasm (AM6tex)
   Desmethylnoralfentanil (AM6) [extracellular space] ⇌ Desmethylnoralfentanil (AM6) [periplasm]

220. Carboxylamiodarone Glucuronide (M19) diffusion extracellular to periplasm (AMIO_C_GLCtex)
   Carboxylamiodarone Glucuronide (M19) [extracellular space] ⇌ Carboxylamiodarone Glucuronide (M19) [periplasm]

221. Glucuronate transport in via proton symport Carboxylamiodarone Glucuronide (M19), periplasmatic (AMIO_C_GLCt2pp)
   Carboxylamiodarone Glucuronide (M19) [periplasm] + H+ [periplasm] → Carboxylamiodarone Glucuronide (M19) [cytosol] + H+ [cytosol]

222. beta-glucuronidase reaction product export Carboxylamiodarone (M12), periplasmatic (AMIO_Ctepp)
   Carboxylamiodarone (M12) [cytosol] → Carboxylamiodarone (M12) [periplasm]

223. Carboxylamiodarone (M12) diffusion extracellular to periplasm (AMIO_Ctex)
   Carboxylamiodarone (M12) [extracellular space] ⇌ Carboxylamiodarone (M12) [periplasm]

224. Amiodarone Glucuronide (M16) diffusion extracellular to periplasm (AMIO_GLCtex)
   Amiodarone Glucuronide (M16) [extracellular space] ⇌ Amiodarone Glucuronide (M16) [periplasm]

225. Glucuronate transport in via proton symport Amiodarone Glucuronide (M16), periplasmatic (AMIO_GLCt2pp)
   Amiodarone Glucuronide (M16) [periplasm] + H+ [periplasm] → Amiodarone Glucuronide (M16) [cytosol] + H+ [cytosol]

226. beta-glucuronidase reaction product export Amiodarone, periplasmatic (AMIOtepp)
   Amiodarone [cytosol] → Amiodarone [periplasm]

227. Amiodarone diffusion extracellular to periplasm (AMIOtex)
   Amiodarone [extracellular space] ⇌ Amiodarone [periplasm]

228. Amantadine M6 Glucuronide diffusion extracellular to periplasm (AMNTD_M6_GLCtex)
   Amantadine M6 Glucuronide [extracellular space] ⇌ Amantadine M6 Glucuronide [periplasm]

229. Glucuronate transport in via proton symport Amantadine M6 Glucuronide, periplasmatic (AMNTD_M6_GLCt2pp)
   Amantadine M6 Glucuronide [periplasm] + H+ [periplasm] → Amantadine M6 Glucuronide [cytosol] + H+ [cytosol]

230. beta-glucuronidase reaction product export Oxidation Product Of M3 M6, periplasmatic (AMNTD_M6tepp)
   Oxidation Product Of M3 M6 [cytosol] → Oxidation Product Of M3 M6 [periplasm]

231. Oxidation Product Of M3 M6 diffusion extracellular to periplasm (AMNTD_M6tex)
   Oxidation Product Of M3 M6 [extracellular space] ⇌ Oxidation Product Of M3 M6 [periplasm]

232. 4-Aminobenzoylglycine Glucuronide diffusion extracellular to periplasm (AMN_B_GLY_GLCtex)
   4-Aminobenzoylglycine Glucuronide [extracellular space] ⇌ 4-Aminobenzoylglycine Glucuronide [periplasm]

233. Glucuronate transport in via proton symport 4-Aminobenzoylglycine Glucuronide, periplasmatic (AMN_B_GLY_GLCt2pp)
   4-Aminobenzoylglycine Glucuronide [periplasm] + H+ [periplasm] → 4-Aminobenzoylglycine Glucuronide [cytosol] + H+ [cytosol]

234. beta-glucuronidase reaction product export 4-Aminobenzoylglycine, periplasmatic (AMN_B_GLYtepp)
   4-Aminobenzoylglycine [cytosol] → 4-Aminobenzoylglycine [periplasm]

235. 4-Aminobenzoylglycine diffusion extracellular to periplasm (AMN_B_GLYtex)
   4-Aminobenzoylglycine [extracellular space] ⇌ 4-Aminobenzoylglycine [periplasm]

236. L-arabinose diffusion extracellular to periplasm (ARAB_Ltex)
   L-arabinose [extracellular space] ⇌ L-arabinose [periplasm]

237. L-arabinose transport via ABC system, periplasmatic (ARBabcpp), EC 3.6.3.17
   L-arabinose [periplasm] + ATP [cytosol] + H2O [cytosol] → ADP [cytosol] + L-arabinose [cytosol] + H+ [cytosol] + phosphate [cytosol]

238. Arbutin diffusion extracellular to periplasm (ARBTtex)
   Arbutin [extracellular space] ⇌ Arbutin [periplasm]

239. arbutin transport via PEP:Pyr PTS, periplasmatic (ARBTptspp)
   Arbutin [periplasm] + Phosphoenolpyruvate [cytosol] → Arbutin 6-phosphate [cytosol] + Pyruvate [cytosol]

240. L-arginine diffusion extracellular to periplasm (ARG_Ltex)
   L-arginine [extracellular space] ⇌ L-arginine [periplasm]

241. Y+Lat2 Utilized Transport, periplasmatic (r1667pp)
   L-arginine [periplasm] + Ornithine [cytosol] ⇌ L-arginine [cytosol] + Ornithine [periplasm]

242. ornithine transport via ABC system, periplasmatic (ORNabcpp), EC 3.6.3.21
   ATP [cytosol] + H2O [cytosol] + Ornithine [periplasm] → ADP [cytosol] + H+ [cytosol] + Ornithine [cytosol] + phosphate [cytosol]

243. putrescine/ornithine antiporter, periplasmatic (PTRCORNt7pp)
   Ornithine [cytosol] + Putrescine [periplasm] ⇌ Ornithine [periplasm] + Putrescine [cytosol]

244. Ornithine diffusion extracellular to periplasm (ORNtex)
   Ornithine [extracellular space] ⇌ Ornithine [periplasm]

245. putrescine excretion (cytosol to extracellular), periplasmatic (PTRCtex2pp)
   Putrescine [cytosol] → Putrescine [periplasm]

246. Putrescine-ABC transport, periplasmatic (PTRCabcpp), EC 3.6.3.31
   ATP [cytosol] + H2O [cytosol] + Putrescine [periplasm] → ADP [cytosol] + H+ [cytosol] + phosphate [cytosol] + Putrescine [cytosol]

247. putrescine transport in via proton symport, periplasmatic (PTRCt2pp)
   H+ [periplasm] + Putrescine [periplasm] → H+ [cytosol] + Putrescine [cytosol]

248. Putrescine diffusion extracellular to periplasm (PTRCtex)
   Putrescine [extracellular space] ⇌ Putrescine [periplasm]

249. L-asparagine diffusion extracellular to periplasm (ASN_Ltex)
   L-asparagine [extracellular space] ⇌ L-asparagine [periplasm]

250. L-asparagine reversible transport via proton symport, periplasmatic (ASNt2rpp)
   L-asparagine [periplasm] + H+ [periplasm] ⇌ L-asparagine [cytosol] + H+ [cytosol]

251. L-aspartate diffusion extracellular to periplasm (ASP_Ltex)
   L-aspartate [extracellular space] ⇌ L-aspartate [periplasm]

252. L-aspartate transport via ABC system, periplasmatic (ASPabcpp), EC 3.6.3.21
   L-aspartate [periplasm] + ATP [cytosol] + H2O [cytosol] → ADP [cytosol] + L-aspartate [cytosol] + H+ [cytosol] + phosphate [cytosol]

253. Aspartate transport via proton symport (2 H) irreversible, periplasmatic (ASPt2_2ipp)
   L-aspartate [periplasm] + 2 H+ [periplasm] → L-aspartate [cytosol] + 2 H+ [cytosol]

254. L-asparate transport via proton symport (3 H), periplasmatic (ASPt2_3pp)
   L-aspartate [periplasm] + 3 H+ [periplasm] → L-aspartate [cytosol] + 3 H+ [cytosol]

255. beta-glucuronidase reaction product export atorvastatin-acid, periplasmatic (ATVACIDtepp)
   atorvastatin-acid [cytosol] → atorvastatin-acid [periplasm]

256. atorvastatin-acid diffusion extracellular to periplasm (ATVACIDtex)
   atorvastatin-acid [extracellular space] ⇌ atorvastatin-acid [periplasm]

257. atorvastatin-acyl-glucuronide / G2 diffusion extracellular to periplasm (ATVACYLGLUCtex)
   atorvastatin-acyl-glucuronide / G2 [extracellular space] ⇌ atorvastatin-acyl-glucuronide / G2 [periplasm]

258. Glucuronate transport in via proton symport atorvastatin-acyl-glucuronide / G2, periplasmatic (ATVACYLGLUCt2pp)
   atorvastatin-acyl-glucuronide / G2 [periplasm] + H+ [periplasm] → atorvastatin-acyl-glucuronide / G2 [cytosol] + H+ [cytosol]

259. atorvastatin-ether-glucuronide -G1 diffusion extracellular to periplasm (ATVETHGLUCtex)
   atorvastatin-ether-glucuronide -G1 [extracellular space] ⇌ atorvastatin-ether-glucuronide -G1 [periplasm]

260. Glucuronate transport in via proton symport atorvastatin-ether-glucuronide -G1, periplasmatic (ATVETHGLUCt2pp)
   atorvastatin-ether-glucuronide -G1 [periplasm] + H+ [periplasm] → atorvastatin-ether-glucuronide -G1 [cytosol] + H+ [cytosol]

261. atorvastatin-lactone-ether-glucuronide / G3 diffusion extracellular to periplasm (ATVLACGLUCtex)
   atorvastatin-lactone-ether-glucuronide / G3 [extracellular space] ⇌ atorvastatin-lactone-ether-glucuronide / G3 [periplasm]

262. Glucuronate transport in via proton symport atorvastatin-lactone-ether-glucuronide / G3, periplasmatic (ATVLACGLUCt2pp)
   atorvastatin-lactone-ether-glucuronide / G3 [periplasm] + H+ [periplasm] → atorvastatin-lactone-ether-glucuronide / G3 [cytosol] + H+ [cytosol]

263. beta-glucuronidase reaction product export atorvastatin-lactone, periplasmatic (ATVLACtepp)
   atorvastatin-lactone [cytosol] → atorvastatin-lactone [periplasm]

264. atorvastatin-lactone diffusion extracellular to periplasm (ATVLACtex)
   atorvastatin-lactone [extracellular space] ⇌ atorvastatin-lactone [periplasm]

265. Bis-(P-Hydroxy-Phenyl)-Pyridyl-2-Methane Glucuronide diffusion extracellular to periplasm (BHPM_GLCtex)
   Bis-(P-Hydroxy-Phenyl)-Pyridyl-2-Methane Glucuronide [extracellular space] ⇌ Bis-(P-Hydroxy-Phenyl)-Pyridyl-2-Methane Glucuronide [periplasm]

266. Glucuronate transport in via proton symport Bis-(P-Hydroxy-Phenyl)-Pyridyl-2-Methane Glucuronide, periplasmatic (BHPM_GLCt2pp)
   Bis-(P-Hydroxy-Phenyl)-Pyridyl-2-Methane Glucuronide [periplasm] + H+ [periplasm] → Bis-(P-Hydroxy-Phenyl)-Pyridyl-2-Methane Glucuronide [cytosol] + H+ [cytosol]

267. beta-glucuronidase reaction product export (Bis-(P-Hydroxyphenyl)-Pyridyl-2-Methane, periplasmatic (BHPMtepp)
   (Bis-(P-Hydroxyphenyl)-Pyridyl-2-Methane [cytosol] → (Bis-(P-Hydroxyphenyl)-Pyridyl-2-Methane [periplasm]

268. (Bis-(P-Hydroxyphenyl)-Pyridyl-2-Methane diffusion extracellular to periplasm (BHPMtex)
   (Bis-(P-Hydroxyphenyl)-Pyridyl-2-Methane [extracellular space] ⇌ (Bis-(P-Hydroxyphenyl)-Pyridyl-2-Methane [periplasm]

269. beta-glucuronidase reaction product export BILR 355, periplasmatic (BILR_355tepp)
   BILR 355 [cytosol] → BILR 355 [periplasm]

270. BILR 355 diffusion extracellular to periplasm (BILR_355tex)
   BILR 355 [extracellular space] ⇌ BILR 355 [periplasm]

271. BILR M10 diffusion extracellular to periplasm (BILR_M10tex)
   BILR M10 [extracellular space] ⇌ BILR M10 [periplasm]

272. Glucuronate transport in via proton symport BILR M10, periplasmatic (BILR_M10t2pp)
   BILR M10 [periplasm] + H+ [periplasm] → BILR M10 [cytosol] + H+ [cytosol]

273. BILR M12 diffusion extracellular to periplasm (BILR_M12tex)
   BILR M12 [extracellular space] ⇌ BILR M12 [periplasm]

274. Glucuronate transport in via proton symport BILR M12, periplasmatic (BILR_M12t2pp)
   BILR M12 [periplasm] + H+ [periplasm] → BILR M12 [cytosol] + H+ [cytosol]

275. beta-glucuronidase reaction product export BILR M14, periplasmatic (BILR_M14tepp)
   BILR M14 [cytosol] → BILR M14 [periplasm]

276. BILR M14 diffusion extracellular to periplasm (BILR_M14tex)
   BILR M14 [extracellular space] ⇌ BILR M14 [periplasm]

277. BILR M15 diffusion extracellular to periplasm (BILR_M15tex)
   BILR M15 [extracellular space] ⇌ BILR M15 [periplasm]

278. Glucuronate transport in via proton symport BILR M15, periplasmatic (BILR_M15t2pp)
   BILR M15 [periplasm] + H+ [periplasm] → BILR M15 [cytosol] + H+ [cytosol]

279. BILR M16 diffusion extracellular to periplasm (BILR_M16tex)
   BILR M16 [extracellular space] ⇌ BILR M16 [periplasm]

280. Glucuronate transport in via proton symport BILR M16, periplasmatic (BILR_M16t2pp)
   BILR M16 [periplasm] + H+ [periplasm] → BILR M16 [cytosol] + H+ [cytosol]

281. beta-glucuronidase reaction product export BILR M7, periplasmatic (BILR_M7tepp)
   BILR M7 [cytosol] → BILR M7 [periplasm]

282. BILR M7 diffusion extracellular to periplasm (BILR_M7tex)
   BILR M7 [extracellular space] ⇌ BILR M7 [periplasm]

283. Bosentan Glucuronide diffusion extracellular to periplasm (BSN_GLCtex)
   Bosentan Glucuronide [extracellular space] ⇌ Bosentan Glucuronide [periplasm]

284. Glucuronate transport in via proton symport Bosentan Glucuronide, periplasmatic (BSN_GLCt2pp)
   Bosentan Glucuronide [periplasm] + H+ [periplasm] → Bosentan Glucuronide [cytosol] + H+ [cytosol]

285. beta-glucuronidase reaction product export Bosentan, periplasmatic (BSNtepp)
   Bosentan [cytosol] → Bosentan [periplasm]

286. Bosentan diffusion extracellular to periplasm (BSNtex)
   Bosentan [extracellular space] ⇌ Bosentan [periplasm]

287. Biotin diffusion extracellular to periplasm (BTNtex)
   Biotin [extracellular space] ⇌ Biotin [periplasm]

288. Biotin uptake via permease (reversible), periplasmatic (BTNT5rpp)
   Biotin [periplasm] ⇌ Biotin [cytosol]

289. butanesulfonate diffusion extracellular to periplasm (BUTSO3tex)
   butanesulfonate [extracellular space] ⇌ butanesulfonate [periplasm]

290. butanesulfonate transport via ABC system, periplasmatic (BUTSO3abcpp)
   ATP [cytosol] + butanesulfonate [periplasm] + H2O [cytosol] → ADP [cytosol] + butanesulfonate [cytosol] + H+ [cytosol] + phosphate [cytosol]

291. butyrate diffusion extracellular to periplasm (BUTtex)
   Butyrate [extracellular space] ⇌ Butyrate [periplasm]

292. Butyrate Transport via Proton Symport, Reversible, periplasmatic (BUTt2rpp)
   Butyrate [periplasm] + H+ [periplasm] ⇌ Butyrate [cytosol] + H+ [cytosol]

293. Benzamide transport via proton symport, periplasm (BZAMt2rpp)
   Benzamide [periplasm] + H+ [periplasm] ⇌ Benzamide [cytosol] + H+ [cytosol]

294. Benzoic Acid Glucuronide diffusion extracellular to periplasm (BZ_GLCtex)
   Benzoic Acid Glucuronide [extracellular space] ⇌ Benzoic Acid Glucuronide [periplasm]

295. Glucuronate transport in via proton symport Benzoic Acid Glucuronide, periplasmatic (BZ_GLCt2pp)
   Benzoic Acid Glucuronide [periplasm] + H+ [periplasm] → Benzoic Acid Glucuronide [cytosol] + H+ [cytosol]

296. beta-glucuronidase reaction product export Benzoate, periplasmatic (BZtepp)
   benzoate [cytosol] → benzoate [periplasm]

297. benzoate diffusion extracellular to periplasm (BZtex)
   benzoate [extracellular space] ⇌ benzoate [periplasm]

298. chenodeoxycholate diffusion extracellular to periplasm (C02528tex)
   chenodeoxycholate [extracellular space] ⇌ chenodeoxycholate [periplasm]

299. Bile acid transport, chenodeoxycholate, periplasmatic (BIACt2pp)
   chenodeoxycholate [periplasm] + H+ [periplasm] ⇌ chenodeoxycholate [cytosol] + H+ [cytosol]

300. calcium(2+) diffusion extracellular to periplasm (CA2tex), EC 3.6.3.8
   calcium(2+) [extracellular space] ⇌ calcium(2+) [periplasm]

301. Calcium transport via proton antiport, irreversible, periplasmatic (CAt4ipp)
   calcium(2+) [periplasm] + H+ [cytosol] → calcium(2+) [cytosol] + H+ [periplasm]

302. S-carboxy ibuprofen glucuronide diffusion extracellular to periplasm (CARIBUPGLU_Stex)
   S-carboxy ibuprofen glucuronide [extracellular space] ⇌ S-carboxy ibuprofen glucuronide [periplasm]

303. Glucuronate transport in via proton symport (in),S-carboxy ibuprofen glucuronide, periplasmatic (CARIBUPGLU_St2pp)
   S-carboxy ibuprofen glucuronide [periplasm] + H+ [periplasm] → S-carboxy ibuprofen glucuronide [cytosol] + H+ [cytosol]

304. beta-glucuronidase reaction product export,S-carboxy ibuprofen, periplasmatic (CARIBUP_Stepp)
   S-carboxy ibuprofen [cytosol] → S-carboxy ibuprofen [periplasm]

305. S-carboxy ibuprofen diffusion extracellular to periplasm (CARIBUP_Stex)
   S-carboxy ibuprofen [extracellular space] ⇌ S-carboxy ibuprofen [periplasm]

306. Cob(I)alamin diffusion extracellular to periplasm (CBL1tex)
   Cob(I)alamin [extracellular space] ⇌ Cob(I)alamin [periplasm]

307. Cob(1)alamin transport via ABC system, periplasmatic (CBL1abcpp), EC 3.6.3.33
   ATP [cytosol] + Cob(I)alamin [periplasm] + H2O [cytosol] → ADP [cytosol] + Cob(I)alamin [cytosol] + H+ [cytosol] + phosphate [cytosol]

308. Cobalamin secretion, periplasmatic (CBl1tepp)
   Cob(I)alamin [cytosol] → Cob(I)alamin [periplasm]

309. Cob(II)alamin diffusion extracellular to periplasm (CBL2tex)
   Cob(II)alamin [extracellular space] ⇌ Cob(II)alamin [periplasm]

310. Cob(II)alamin transport via ABC system, periplasmatic (CBL2abcpp)
   ATP [cytosol] + Cob(II)alamin [periplasm] + H2O [cytosol] → ADP [cytosol] + Cob(II)alamin [cytosol] + H+ [cytosol] + phosphate [cytosol]

311. Carbamazepine Glucuronide diffusion extracellular to periplasm (CBZ_GLCtex)
   Carbamazepine Glucuronide [extracellular space] ⇌ Carbamazepine Glucuronide [periplasm]

312. Glucuronate transport in via proton symport Carbamazepine Glucuronide, periplasmatic (CBZ_GLCt2pp)
   Carbamazepine Glucuronide [periplasm] + H+ [periplasm] → Carbamazepine Glucuronide [cytosol] + H+ [cytosol]

313. beta-glucuronidase reaction product export Carbamazepine, periplasmatic (CBZtepp)
   Carbamazepine [cytosol] → Carbamazepine [periplasm]

314. Carbamazepine diffusion extracellular to periplasm (CBZtex)
   Carbamazepine [extracellular space] ⇌ Carbamazepine [periplasm]

315. cadmium transport out via ABC system, periplasmatic (CD2abc1pp)
   ATP [cytosol] + Cadmium [cytosol] + H2O [cytosol] → ADP [cytosol] + Cadmium [periplasm] + H+ [cytosol] + phosphate [cytosol]

316. Cadmium diffusion extracellular to periplasm (CD2tex)
   Cadmium [extracellular space] ⇌ Cadmium [periplasm]

317. CD6168 Glucuronide diffusion extracellular to periplasm (CD6168_GLCtex)
   CD6168 Glucuronide [extracellular space] ⇌ CD6168 Glucuronide [periplasm]

318. Glucuronate transport in via proton symport CD6168 Glucuronide, periplasmatic (CD6168_GLCt2pp)
   CD6168 Glucuronide [periplasm] + H+ [periplasm] → CD6168 Glucuronide [cytosol] + H+ [cytosol]

319. beta-glucuronidase reaction product export CD6168, periplasmatic (CD6168tepp)
   CD6168 [cytosol] → CD6168 [periplasm]

320. CD6168 diffusion extracellular to periplasm (CD6168tex)
   CD6168 [extracellular space] ⇌ CD6168 [periplasm]

321. cellobiose diffusion extracellular to periplasm (CELLBtex)
   cellobiose [extracellular space] ⇌ cellobiose [periplasm]

322. cellobiose transport via PEPPyr PTS, periplasmatic (CELBptspp)
   cellobiose [periplasm] + Phosphoenolpyruvate [cytosol] → 6-Phospho-beta-D-glucosyl-(1,4)-D-glucose [cytosol] + Pyruvate [cytosol]

323. L-cysteinylglycine diffusion extracellular to periplasm (CGLYtex)
   L-cysteinylglycine [extracellular space] ⇌ L-cysteinylglycine [periplasm]

324. L-cysteinylglycine transport via ABC system, periplasmatic (CGLYabcpp)
   ATP [cytosol] + L-cysteinylglycine [periplasm] + H2O [cytosol] → ADP [cytosol] + L-cysteinylglycine [cytosol] + H+ [cytosol] + phosphate [cytosol]

325. Chloramphenicol 3-Glucuronide diffusion extracellular to periplasm (CHLPHNCL_GLCtex)
   Chloramphenicol 3-Glucuronide [extracellular space] ⇌ Chloramphenicol 3-Glucuronide [periplasm]

326. Glucuronate transport in via proton symport Chloramphenicol 3-Glucuronide, periplasmatic (CHLPHNCL_GLCt2pp)
   Chloramphenicol 3-Glucuronide [periplasm] + H+ [periplasm] → Chloramphenicol 3-Glucuronide [cytosol] + H+ [cytosol]

327. beta-glucuronidase reaction product export Chloramphenicol, periplasmatic (CHLPHNCLtepp)
   Chloramphenicol [cytosol] → Chloramphenicol [periplasm]

328. Chloramphenicol diffusion extracellular to periplasm (CHLPHNCLtex)
   Chloramphenicol [extracellular space] ⇌ Chloramphenicol [periplasm]

329. Cholate diffusion extracellular to periplasm (CHOLATEtex)
   Cholate [extracellular space] ⇌ Cholate [periplasm]

330. Bile acid transport, cholate, periplasmatic (BIACt1pp)
   Cholate [periplasm] + H+ [periplasm] ⇌ Cholate [cytosol] + H+ [cytosol]

331. Choline diffusion extracellular to periplasm (CHOLtex)
   Choline [extracellular space] ⇌ Choline [periplasm]

332. choline transport via proton symport, reversible, periplasmatic (CHLt2rpp)
   Choline [periplasm] + H+ [periplasm] ⇌ Choline [cytosol] + H+ [cytosol]

333. Citrate diffusion extracellular to periplasm (CITtex)
   Citrate [extracellular space] ⇌ Citrate [periplasm]

334. Citrate transport via succinate antiport, periplasmatic (CITt7pp)
   Citrate [periplasm] + Succinate [cytosol] ⇌ Citrate [cytosol] + Succinate [periplasm]

335. succinate transport via proton symport (2 H), periplasmatic (SUCCt2_2pp)
   2 H+ [periplasm] + Succinate [periplasm] → 2 H+ [cytosol] + Succinate [cytosol]

336. Succinate transport via diffusion, periplasmatic (SUCCtpp)
   Succinate [cytosol] ⇌ Succinate [periplasm]

337. Succintate transport via proton symport (3 H), periplasmatic (SUCCt2_3pp)
   3 H+ [periplasm] + Succinate [periplasm] → 3 H+ [cytosol] + Succinate [cytosol]

338. Succinate diffusion extracellular to periplasm (SUCCtex)
   Succinate [extracellular space] ⇌ Succinate [periplasm]

339. iron (III) dicitrate transport via ABC system, periplasmatic (FEDCabcpp)
   ATP [cytosol] + 2 Citrate [periplasm] + Fe3+ [periplasm] + H2O [cytosol] → ADP [cytosol] + 2 Citrate [cytosol] + Fe3+ [cytosol] + H+ [cytosol] + phosphate [cytosol]

340. Carboxycelecoxib Glucuronide diffusion extracellular to periplasm (CLCXB_C_GLCtex)
   Carboxycelecoxib Glucuronide [extracellular space] ⇌ Carboxycelecoxib Glucuronide [periplasm]

341. Glucuronate transport in via proton symport Carboxycelecoxib Glucuronide, periplasmatic (CLCXB_C_GLCt2pp)
   Carboxycelecoxib Glucuronide [periplasm] + H+ [periplasm] → Carboxycelecoxib Glucuronide [cytosol] + H+ [cytosol]

342. beta-glucuronidase reaction product export Carboxycelecoxib, periplasmatic (CLCXB_Ctepp)
   Carboxycelecoxib [cytosol] → Carboxycelecoxib [periplasm]

343. Carboxycelecoxib diffusion extracellular to periplasm (CLCXB_Ctex)
   Carboxycelecoxib [extracellular space] ⇌ Carboxycelecoxib [periplasm]

344. Celecoxib Glucuronide diffusion extracellular to periplasm (CLCXB_GLCtex)
   Celecoxib Glucuronide [extracellular space] ⇌ Celecoxib Glucuronide [periplasm]

345. Glucuronate transport in via proton symport Celecoxib Glucuronide, periplasmatic (CLCXB_GLCt2pp)
   Celecoxib Glucuronide [periplasm] + H+ [periplasm] → Celecoxib Glucuronide [cytosol] + H+ [cytosol]

346. beta-glucuronidase reaction product export Celecoxib, periplasmatic (CLCXBtepp)
   Celecoxib [cytosol] → Celecoxib [periplasm]

347. Celecoxib diffusion extracellular to periplasm (CLCXBtex)
   Celecoxib [extracellular space] ⇌ Celecoxib [periplasm]

348. beta-glucuronidase reaction product export Clopidogrel Carboxylic Acid, periplasmatic (CLOBI_Ctepp)
   Clopidogrel Carboxylic Acid [cytosol] → Clopidogrel Carboxylic Acid [periplasm]

349. Clopidogrel Carboxylic Acid diffusion extracellular to periplasm (CLOBI_Ctex)
   Clopidogrel Carboxylic Acid [extracellular space] ⇌ Clopidogrel Carboxylic Acid [periplasm]

350. Clopidogrel Acyl-Beta-D-Glucuronide diffusion extracellular to periplasm (CLOBI_GLCtex)
   Clopidogrel Acyl-Beta-D-Glucuronide [extracellular space] ⇌ Clopidogrel Acyl-Beta-D-Glucuronide [periplasm]

351. Glucuronate transport in via proton symport Clopidogrel Acyl-Beta-D-Glucuronide, periplasmatic (CLOBI_GLCt2pp)
   Clopidogrel Acyl-Beta-D-Glucuronide [periplasm] + H+ [periplasm] → Clopidogrel Acyl-Beta-D-Glucuronide [cytosol] + H+ [cytosol]

352. Chloride diffusion extracellular to periplasm (CLtex)
   Chloride [extracellular space] ⇌ Chloride [periplasm]

353. Major Facilitator(MFS) TCDB:2.A.1.14.6, periplasmatic (r2137pp)
   Chloride [periplasm] ⇌ Chloride [cytosol]

354. carbon dioxide diffusion extracellular to periplasm (CO2tex)
   CO2 [extracellular space] ⇌ CO2 [periplasm]

355. CO2 Transporter via Diffusion, periplasmatic (CO2tpp)
   CO2 [periplasm] ⇌ CO2 [cytosol]

356. Co2+ diffusion extracellular to periplasm (COBALT2tex)
   Co2+ [extracellular space] ⇌ Co2+ [periplasm]

357. cobalt transport in/out via permease (no H+), periplasmatic (COBALTt5pp)
   Co2+ [cytosol] ⇌ Co2+ [periplasm]

358. L-Carnitine diffusion extracellular to periplasm (CRNtex)
   L-Carnitine [extracellular space] ⇌ L-Carnitine [periplasm]

359. Carnitine/butyrobetaine antiporter, periplasmatic (CRNt7pp)
   L-Carnitine [periplasm] + gamma-butyrobetaine [cytosol] ⇌ L-Carnitine [cytosol] + gamma-butyrobetaine [periplasm]

360. gamma-butyrobetaine diffusion extracellular to periplasm (GBBTNtex)
   gamma-butyrobetaine [extracellular space] ⇌ gamma-butyrobetaine [periplasm]

361. beta-glucuronidase reaction product export cerivastatin-M1, periplasmatic (CRVSM1tepp)
   cerivastatin-M1 [cytosol] → cerivastatin-M1 [periplasm]

362. cerivastatin-M1 diffusion extracellular to periplasm (CRVSM1tex)
   cerivastatin-M1 [extracellular space] ⇌ cerivastatin-M1 [periplasm]

363. beta-glucuronidase reaction product export cerivastatin-M23, periplasmatic (CRVSM23tepp)
   cerivastatin-M23 [cytosol] → cerivastatin-M23 [periplasm]

364. cerivastatin-M23 diffusion extracellular to periplasm (CRVSM23tex)
   cerivastatin-M23 [extracellular space] ⇌ cerivastatin-M23 [periplasm]

365. cytosine diffusion extracellular to periplasm (CSNtex)
   cytosine [extracellular space] ⇌ cytosine [periplasm]

366. cytosine transport in via proton symport, periplasmatic (CSNt2pp)
   cytosine [periplasm] + H+ [periplasm] → cytosine [cytosol] + H+ [cytosol]

367. crotonobetaine diffusion extracellular to periplasm (CTBTtex)
   crotonobetaine [extracellular space] ⇌ crotonobetaine [periplasm]

368. Crotonobetaine transport, periplasmatic (CTBTtpp)
   crotonobetaine [cytosol] → crotonobetaine [periplasm]

369. Cu2+ diffusion extracellular to periplasm (CU2tex)
   Cu2+ [extracellular space] ⇌ Cu2+ [periplasm]

370. Copper transport via ABC system, periplasmatic (Cuabcpp)
   ATP [cytosol] + Cu2+ [periplasm] + H2O [cytosol] → ADP [cytosol] + Cu2+ [cytosol] + H+ [cytosol] + phosphate [cytosol]